One subsystem of AGORA2 Lachnoclostridium nov ERR1022276, a genome-scale metabolic model of Lachnoclostridium nov ERR1022276, version 2.01: 108 reactions and 100 genes.
Reactions are grouped by the subsystem they have in other AGORA2 strains.

- meso-2,6-Diaminoheptanedioate [extracellular] + proton [extracellular] <-> meso-2,6-Diaminoheptanedioate [cytoplasm] + proton [cytoplasm]. meso-2,6-Diaminoheptanedioate transport via proton symport, reversible, no gene assigned.
- Acetaldehyde [extracellular] <-> Acetaldehyde [cytoplasm]. Acetaldehyde Reversible Transport, no gene assigned. MetaNetX MNXR95212.
- N-acetyl-D-glucosamine [extracellular] + Phosphoenolpyruvate [cytoplasm] -> N-acetyl-D-glucosamine 6-phosphate(2-) [cytoplasm] + Pyruvate [cytoplasm]. N-Acetyl-D-glucosamine transport via PEP:Pyr PTS (EC 2.7.1.69), encoded by (ERR1022276.contigs.RAST.CDS.1878 or ERR1022276.contigs.RAST.CDS.2878) and unknown genes. MetaNetX MNXR81468.
- Acetate [extracellular] <-> Acetate [cytoplasm]. acetate transporter, no gene assigned.
- Adenosylcobalamin [extracellular] + ATP [cytoplasm] + Water [cytoplasm] -> Adenosylcobalamin [cytoplasm] + ADP [cytoplasm] + proton [cytoplasm] + hydrogenphosphate [cytoplasm]. Adenosylcobalamin transport via ABC system, encoded by ERR1022276.contigs.RAST.CDS.1283 and ERR1022276.contigs.RAST.CDS.1281 and ERR1022276.contigs.RAST.CDS.1282. MetaNetX MNXR79875.
- L-alanyl-L-aspartate [extracellular] + ATP [cytoplasm] + Water [cytoplasm] -> ADP [cytoplasm] + L-alanyl-L-aspartate [cytoplasm] + proton [cytoplasm] + hydrogenphosphate [cytoplasm]. L-alanyl-L-aspartate transport via ABC system, encoded by ERR1022276.contigs.RAST.CDS.486 or ERR1022276.contigs.RAST.CDS.484 or ERR1022276.contigs.RAST.CDS.889 or ERR1022276.contigs.RAST.CDS.891 or ERR1022276.contigs.RAST.CDS.485 or ERR1022276.contigs.RAST.CDS.781 or ERR1022276.contigs.RAST.CDS.2921 or ERR1022276.contigs.RAST.CDS.892 or ERR1022276.contigs.RAST.CDS.482. MetaNetX MNXR66728.
- L-alanyl-L-glutamine [extracellular] + ATP [cytoplasm] + Water [cytoplasm] -> ADP [cytoplasm] + L-alanyl-L-glutamine [cytoplasm] + proton [cytoplasm] + hydrogenphosphate [cytoplasm]. L-alanyl-L-glutamine transport via ABC system, encoded by ERR1022276.contigs.RAST.CDS.486 or ERR1022276.contigs.RAST.CDS.889 or ERR1022276.contigs.RAST.CDS.484 or ERR1022276.contigs.RAST.CDS.891 or ERR1022276.contigs.RAST.CDS.485 or ERR1022276.contigs.RAST.CDS.892 or ERR1022276.contigs.RAST.CDS.482 or ERR1022276.contigs.RAST.CDS.2921 or ERR1022276.contigs.RAST.CDS.781. MetaNetX MNXR66733.
- L-alanyl-L-glutamate [extracellular] + ATP [cytoplasm] + Water [cytoplasm] -> ADP [cytoplasm] + L-alanyl-L-glutamate [cytoplasm] + proton [cytoplasm] + hydrogenphosphate [cytoplasm]. L-alanyl-L-glutamate transport via ABC system, encoded by ERR1022276.contigs.RAST.CDS.486 or ERR1022276.contigs.RAST.CDS.889 or ERR1022276.contigs.RAST.CDS.484 or ERR1022276.contigs.RAST.CDS.891 or ERR1022276.contigs.RAST.CDS.485 or ERR1022276.contigs.RAST.CDS.482 or ERR1022276.contigs.RAST.CDS.892 or ERR1022276.contigs.RAST.CDS.781 or ERR1022276.contigs.RAST.CDS.2921. MetaNetX MNXR27782.
- L-alanylglycine [extracellular] + ATP [cytoplasm] + Water [cytoplasm] -> ADP [cytoplasm] + L-alanylglycine [cytoplasm] + proton [cytoplasm] + hydrogenphosphate [cytoplasm]. L-alanylglycine transport via ABC system, encoded by ERR1022276.contigs.RAST.CDS.486 or ERR1022276.contigs.RAST.CDS.889 or ERR1022276.contigs.RAST.CDS.484 or ERR1022276.contigs.RAST.CDS.485 or ERR1022276.contigs.RAST.CDS.891 or ERR1022276.contigs.RAST.CDS.2921 or ERR1022276.contigs.RAST.CDS.781 or ERR1022276.contigs.RAST.CDS.482 or ERR1022276.contigs.RAST.CDS.892. MetaNetX MNXR66734.
- L-alanyl-L-histidine [extracellular] + ATP [cytoplasm] + Water [cytoplasm] -> ADP [cytoplasm] + L-alanyl-L-histidine [cytoplasm] + proton [cytoplasm] + hydrogenphosphate [cytoplasm]. L-alanyl-L-histidine transport via ABC system, encoded by ERR1022276.contigs.RAST.CDS.486 or ERR1022276.contigs.RAST.CDS.889 or ERR1022276.contigs.RAST.CDS.484 or ERR1022276.contigs.RAST.CDS.891 or ERR1022276.contigs.RAST.CDS.485 or ERR1022276.contigs.RAST.CDS.482 or ERR1022276.contigs.RAST.CDS.892 or ERR1022276.contigs.RAST.CDS.781 or ERR1022276.contigs.RAST.CDS.2921. MetaNetX MNXR66735.
- L-alanyl-L-leucine [extracellular] + ATP [cytoplasm] + Water [cytoplasm] -> ADP [cytoplasm] + L-alanyl-L-leucine [cytoplasm] + proton [cytoplasm] + hydrogenphosphate [cytoplasm]. L-alanyl-L-leucine transport via ABC system, encoded by ERR1022276.contigs.RAST.CDS.486 or ERR1022276.contigs.RAST.CDS.889 or ERR1022276.contigs.RAST.CDS.484 or ERR1022276.contigs.RAST.CDS.891 or ERR1022276.contigs.RAST.CDS.485 or ERR1022276.contigs.RAST.CDS.2921 or ERR1022276.contigs.RAST.CDS.781 or ERR1022276.contigs.RAST.CDS.892 or ERR1022276.contigs.RAST.CDS.482. MetaNetX MNXR66736.
- L-alanyl-L-threonine [extracellular] + ATP [cytoplasm] + Water [cytoplasm] -> ADP [cytoplasm] + L-alanyl-L-threonine [cytoplasm] + proton [cytoplasm] + hydrogenphosphate [cytoplasm]. L-alanyl-L-threonine transport via ABC system, encoded by ERR1022276.contigs.RAST.CDS.486 or ERR1022276.contigs.RAST.CDS.889 or ERR1022276.contigs.RAST.CDS.484 or ERR1022276.contigs.RAST.CDS.485 or ERR1022276.contigs.RAST.CDS.891 or ERR1022276.contigs.RAST.CDS.482 or ERR1022276.contigs.RAST.CDS.892 or ERR1022276.contigs.RAST.CDS.781 or ERR1022276.contigs.RAST.CDS.2921. MetaNetX MNXR79909.
- L-alanine [extracellular] + Sodium [extracellular] <-> L-alanine [cytoplasm] + Sodium [cytoplasm]. Alanine-Sodium symporter, encoded by ERR1022276.contigs.RAST.CDS.1773 or ERR1022276.contigs.RAST.CDS.2352 or ERR1022276.contigs.RAST.CDS.2815. MetaNetX MNXR637.
- Arbutin [extracellular] + Phosphoenolpyruvate [cytoplasm] -> Arbutin 6-phosphate [cytoplasm] + Pyruvate [cytoplasm]. arbutin transport via PEP:Pyr PTS, encoded by unknown genes and (ERR1022276.contigs.RAST.CDS.1878 or ERR1022276.contigs.RAST.CDS.2878). MetaNetX MNXR27756.
- L-arabinose [extracellular] + ATP [cytoplasm] + Water [cytoplasm] -> ADP [cytoplasm] + L-arabinose [cytoplasm] + proton [cytoplasm] + hydrogenphosphate [cytoplasm]. L-arabinose transport via ABC system (EC 3.6.3.17), encoded by ERR1022276.contigs.RAST.CDS.294. MetaNetX MNXR774.
- Arsenobetaine [extracellular] + proton [extracellular] <-> Arsenobetaine [cytoplasm] + proton [cytoplasm]. arsenobetaine transport in via proton symport, encoded by ERR1022276.contigs.RAST.CDS.1744. MetaNetX MNXR79899.
- ATP [cytoplasm] + Biotin [extracellular] + Water [cytoplasm] -> ADP [cytoplasm] + Biotin [cytoplasm] + proton [cytoplasm] + hydrogenphosphate [cytoplasm]. Biotin transport via ABC system, encoded by ERR1022276.contigs.RAST.CDS.2832. MetaNetX MNXR27598.
- calcium(2+) [extracellular] + proton [cytoplasm] -> calcium(2+) [cytoplasm] + proton [extracellular]. Calcium transport via proton antiport, irreversible, no gene assigned. MetaNetX MNXR1036.
- ATP [cytoplasm] + Cob(I)alamin [extracellular] + Water [cytoplasm] -> ADP [cytoplasm] + Cob(I)alamin [cytoplasm] + proton [cytoplasm] + hydrogenphosphate [cytoplasm]. Cob(1)alamin transport via ABC system (EC 3.6.3.33), encoded by ERR1022276.contigs.RAST.CDS.1281 and ERR1022276.contigs.RAST.CDS.1283 and ERR1022276.contigs.RAST.CDS.1282 and unknown gene. MetaNetX MNXR81871.
- ATP [cytoplasm] + Cob(II)alamin [extracellular] + Water [cytoplasm] -> ADP [cytoplasm] + Cob(II)alamin [cytoplasm] + proton [cytoplasm] + hydrogenphosphate [cytoplasm]. Cob(II)alamin transport via ABC system, encoded by ERR1022276.contigs.RAST.CDS.1281 and ERR1022276.contigs.RAST.CDS.1283 and ERR1022276.contigs.RAST.CDS.1282. MetaNetX MNXR79901.
- ATP [cytoplasm] + Cadmium [cytoplasm] + Water [cytoplasm] -> ADP [cytoplasm] + Cadmium [extracellular] + proton [cytoplasm] + hydrogenphosphate [cytoplasm]. cadmium transport out via ABC system (EC 3.6.3.3, 3.6.3.46), encoded by ERR1022276.contigs.RAST.CDS.93 or ERR1022276.contigs.RAST.CDS.686 or ERR1022276.contigs.RAST.CDS.577 or ERR1022276.contigs.RAST.CDS.687 or ERR1022276.contigs.RAST.CDS.2810. MetaNetX MNXR19981.
- ATP [cytoplasm] + L-cysteinylglycine [extracellular] + Water [cytoplasm] -> ADP [cytoplasm] + L-cysteinylglycine [cytoplasm] + proton [cytoplasm] + hydrogenphosphate [cytoplasm]. L-cysteinylglycine transport via ABC system, encoded by ERR1022276.contigs.RAST.CDS.486 or ERR1022276.contigs.RAST.CDS.484 or ERR1022276.contigs.RAST.CDS.889 or ERR1022276.contigs.RAST.CDS.891 or ERR1022276.contigs.RAST.CDS.485 or ERR1022276.contigs.RAST.CDS.482 or ERR1022276.contigs.RAST.CDS.892 or ERR1022276.contigs.RAST.CDS.2921 or ERR1022276.contigs.RAST.CDS.781. MetaNetX MNXR1130.
- Carbon dioxide [extracellular] <-> Carbon dioxide [cytoplasm]. CO2 Transporter via Diffusion, no gene assigned. MetaNetX MNXR96810.
- Co2+ [cytoplasm] <-> Co2+ [extracellular]. cobalt transport in/out via permease (no H+), no gene assigned. MetaNetX MNXR82021.
- chromate [cytoplasm] + proton [extracellular] <-> chromate [extracellular] + proton [cytoplasm]. chromate transport out via proton antiport, encoded by ERR1022276.contigs.RAST.CDS.645 or ERR1022276.contigs.RAST.CDS.646. MetaNetX MNXR79905.
- laurate [extracellular] <-> laurate [cytoplasm]. Fatty acid (dodecanoate) transport via facilitated irreversible diffusion, no gene assigned. MetaNetX MNXR1481.
- ATP [cytoplasm] + 2-deoxy-D-ribose [extracellular] + Water [cytoplasm] -> ADP [cytoplasm] + 2-deoxy-D-ribose [cytoplasm] + proton [cytoplasm] + hydrogenphosphate [cytoplasm]. Deoxyribose transport via ABC system, encoded by unknown genes and ERR1022276.contigs.RAST.CDS.2483 and (ERR1022276.contigs.RAST.CDS.1845 or ERR1022276.contigs.RAST.CDS.2484). MetaNetX MNXR53371.
- Ethanolamine [extracellular] + proton [extracellular] -> Ethanolamine [cytoplasm] + proton [cytoplasm]. Ethanolamine transport in via proton symport, encoded by ERR1022276.contigs.RAST.CDS.1324. MetaNetX MNXR1925.
- Ethanol [extracellular] + proton [extracellular] <-> Ethanol [cytoplasm] + proton [cytoplasm]. ethanol reversible transport via proton symport, no gene assigned.
- ATP [cytoplasm] + Fe2+ [extracellular] + Water [cytoplasm] -> ADP [cytoplasm] + Fe2+ [cytoplasm] + proton [cytoplasm] + hydrogenphosphate [cytoplasm]. iron (II) transport via ABC system, encoded by ERR1022276.contigs.RAST.CDS.1158 or ERR1022276.contigs.RAST.CDS.535. MetaNetX MNXR2211.
- ATP [cytoplasm] + Fe3+ [extracellular] + Water [cytoplasm] -> ADP [cytoplasm] + Fe3+ [cytoplasm] + proton [cytoplasm] + hydrogenphosphate [cytoplasm]. iron (III) transport via ABC system (EC 3.6.3.30), no gene assigned. MetaNetX MNXR2227.
- Folate [extracellular] + proton [extracellular] <-> Folate [cytoplasm] + proton [cytoplasm]. Folate Transport via Proton Symport, no gene assigned. MetaNetX MNXR99612.
- Formate [extracellular] <-> Formate [cytoplasm]. formate transport via diffusion, no gene assigned.
- D-Fructose [extracellular] + Phosphoenolpyruvate [cytoplasm] -> D-Fructose 1-phosphate [cytoplasm] + Pyruvate [cytoplasm]. D-fructose transport via PEP:Pyr PTS, encoded by (ERR1022276.contigs.RAST.CDS.2878 or ERR1022276.contigs.RAST.CDS.1878) and ERR1022276.contigs.RAST.CDS.1635 and ERR1022276.contigs.RAST.CDS.1635 and ERR1022276.contigs.RAST.CDS.1635 and unknown gene. MetaNetX MNXR82881.
- Fumarate [extracellular] + proton [extracellular] <-> Fumarate [cytoplasm] + proton [cytoplasm]. fumarate reversible transport via symport, encoded by ERR1022276.contigs.RAST.CDS.346. MetaNetX MNXR2345.
- galactitol [extracellular] + Phosphoenolpyruvate [cytoplasm] -> Galactitol 1-phosphate [cytoplasm] + Pyruvate [cytoplasm]. Galactitol transport via PEP:Pyr PTS, encoded by (ERR1022276.contigs.RAST.CDS.2689 or ERR1022276.contigs.RAST.CDS.2683) and (ERR1022276.contigs.RAST.CDS.1878 or ERR1022276.contigs.RAST.CDS.2878) and ERR1022276.contigs.RAST.CDS.2687 and (ERR1022276.contigs.RAST.CDS.2688 or ERR1022276.contigs.RAST.CDS.2681) and unknown gene. MetaNetX MNXR2532.
- ATP [cytoplasm] + D-Galactose [extracellular] + Water [cytoplasm] -> ADP [cytoplasm] + D-Galactose [cytoplasm] + proton [cytoplasm] + hydrogenphosphate [cytoplasm]. D-galactose transport via ABC system (EC 3.6.3.17), encoded by ERR1022276.contigs.RAST.CDS.1389 and ERR1022276.contigs.RAST.CDS.1384 and ERR1022276.contigs.RAST.CDS.1388. MetaNetX MNXR50923.
- D-Glucosamine [extracellular] + Phosphoenolpyruvate [cytoplasm] -> D-Glucosamine 6-phosphate [cytoplasm] + Pyruvate [cytoplasm]. D-glucosamine transport via PEP:Pyr PTS, encoded by (ERR1022276.contigs.RAST.CDS.2878 or ERR1022276.contigs.RAST.CDS.1878) and unknown gene. MetaNetX MNXR2545.
- ATP [cytoplasm] + D-glucose [extracellular] + Water [cytoplasm] -> ADP [cytoplasm] + D-glucose [cytoplasm] + proton [cytoplasm] + hydrogenphosphate [cytoplasm]. D-glucose transport via ABC system (EC 3.6.3.17), encoded by ERR1022276.contigs.RAST.CDS.294. MetaNetX MNXR93922.
- D-glucose [extracellular] + Phosphoenolpyruvate [cytoplasm] -> D-Glucose 6-phosphate [cytoplasm] + Pyruvate [cytoplasm]. D-glucose transport via PEP:Pyr PTS, encoded by (ERR1022276.contigs.RAST.CDS.2808 and ERR1022276.contigs.RAST.CDS.2808 and ERR1022276.contigs.RAST.CDS.2808) or (unknown gene and ERR1022276.contigs.RAST.CDS.2808 and ERR1022276.contigs.RAST.CDS.2808 and ERR1022276.contigs.RAST.CDS.2808 and (ERR1022276.contigs.RAST.CDS.1878 or ERR1022276.contigs.RAST.CDS.2878)). MetaNetX MNXR93928.
- L-glutamate [extracellular] + proton [extracellular] <-> L-glutamate [cytoplasm] + proton [cytoplasm]. L-glutamate transport via proton symport, reversible, encoded by ERR1022276.contigs.RAST.CDS.2201 or ERR1022276.contigs.RAST.CDS.494. MetaNetX MNXR31615.
- ATP [cytoplasm] + Glycyl-L-asparagine [extracellular] + Water [cytoplasm] -> ADP [cytoplasm] + Glycyl-L-asparagine [cytoplasm] + proton [cytoplasm] + hydrogenphosphate [cytoplasm]. Glycyl-L-asparagine transport via ABC system, encoded by ERR1022276.contigs.RAST.CDS.486 or ERR1022276.contigs.RAST.CDS.889 or ERR1022276.contigs.RAST.CDS.484 or ERR1022276.contigs.RAST.CDS.485 or ERR1022276.contigs.RAST.CDS.891 or ERR1022276.contigs.RAST.CDS.2921 or ERR1022276.contigs.RAST.CDS.781 or ERR1022276.contigs.RAST.CDS.892 or ERR1022276.contigs.RAST.CDS.482. MetaNetX MNXR66738.
- ATP [cytoplasm] + Glycyl-L-aspartate [extracellular] + Water [cytoplasm] -> ADP [cytoplasm] + Glycyl-L-aspartate [cytoplasm] + proton [cytoplasm] + hydrogenphosphate [cytoplasm]. Glycyl-L-aspartate transport via ABC system, encoded by ERR1022276.contigs.RAST.CDS.486 or ERR1022276.contigs.RAST.CDS.889 or ERR1022276.contigs.RAST.CDS.484 or ERR1022276.contigs.RAST.CDS.485 or ERR1022276.contigs.RAST.CDS.891 or ERR1022276.contigs.RAST.CDS.781 or ERR1022276.contigs.RAST.CDS.2921 or ERR1022276.contigs.RAST.CDS.482 or ERR1022276.contigs.RAST.CDS.892. MetaNetX MNXR66732.
- glycine betaine [extracellular] + proton [extracellular] <-> glycine betaine [cytoplasm] + proton [cytoplasm]. Glycine betaine transport via proton symport, reversible, encoded by ERR1022276.contigs.RAST.CDS.1744. MetaNetX MNXR2745.
- ATP [cytoplasm] + Glycerol 3-phosphate [extracellular] + Water [cytoplasm] -> ADP [cytoplasm] + Glycerol 3-phosphate [cytoplasm] + proton [cytoplasm] + hydrogenphosphate [cytoplasm]. sn-Glycerol 3-phosphate transport via ABC system (EC 3.6.3.20), encoded by ERR1022276.contigs.RAST.CDS.98. MetaNetX MNXR2750.
- ATP [cytoplasm] + Gly-Cys [extracellular] + Water [cytoplasm] -> ADP [cytoplasm] + Gly-Cys [cytoplasm] + proton [cytoplasm] + hydrogenphosphate [cytoplasm]. Gly-Cys ABC transporter, encoded by ERR1022276.contigs.RAST.CDS.486 or ERR1022276.contigs.RAST.CDS.484 or ERR1022276.contigs.RAST.CDS.889 or ERR1022276.contigs.RAST.CDS.891 or ERR1022276.contigs.RAST.CDS.485 or ERR1022276.contigs.RAST.CDS.2921 or ERR1022276.contigs.RAST.CDS.781 or ERR1022276.contigs.RAST.CDS.482 or ERR1022276.contigs.RAST.CDS.892. MetaNetX MNXR29608.
- ATP [cytoplasm] + Glycyl-L-glutamine [extracellular] + Water [cytoplasm] -> ADP [cytoplasm] + Glycyl-L-glutamine [cytoplasm] + proton [cytoplasm] + hydrogenphosphate [cytoplasm]. Glycyl-L-glutamine transport via ABC system, encoded by ERR1022276.contigs.RAST.CDS.486 or ERR1022276.contigs.RAST.CDS.484 or ERR1022276.contigs.RAST.CDS.889 or ERR1022276.contigs.RAST.CDS.891 or ERR1022276.contigs.RAST.CDS.485 or ERR1022276.contigs.RAST.CDS.482 or ERR1022276.contigs.RAST.CDS.892 or ERR1022276.contigs.RAST.CDS.781 or ERR1022276.contigs.RAST.CDS.2921. MetaNetX MNXR66739.
- ATP [cytoplasm] + Glycyl-L-glutamate [extracellular] + Water [cytoplasm] -> ADP [cytoplasm] + Glycyl-L-glutamate [cytoplasm] + proton [cytoplasm] + hydrogenphosphate [cytoplasm]. Glycyl-L-glutamate transport via ABC system, encoded by ERR1022276.contigs.RAST.CDS.486 or ERR1022276.contigs.RAST.CDS.484 or ERR1022276.contigs.RAST.CDS.889 or ERR1022276.contigs.RAST.CDS.891 or ERR1022276.contigs.RAST.CDS.485 or ERR1022276.contigs.RAST.CDS.892 or ERR1022276.contigs.RAST.CDS.482 or ERR1022276.contigs.RAST.CDS.2921 or ERR1022276.contigs.RAST.CDS.781. MetaNetX MNXR66729.
- Glycylleucine [extracellular] + proton [extracellular] -> Glycylleucine [cytoplasm] + proton [cytoplasm]. Transport of Glycylleucine by the Apical Pept1 Amino Acid Transporters, encoded by ERR1022276.contigs.RAST.CDS.486 or ERR1022276.contigs.RAST.CDS.889 or ERR1022276.contigs.RAST.CDS.484 or ERR1022276.contigs.RAST.CDS.485 or ERR1022276.contigs.RAST.CDS.891 or ERR1022276.contigs.RAST.CDS.892 or ERR1022276.contigs.RAST.CDS.482 or ERR1022276.contigs.RAST.CDS.781 or ERR1022276.contigs.RAST.CDS.2921. MetaNetX MNXR100350.
- ATP [cytoplasm] + Glycyl-L-methionine [extracellular] + Water [cytoplasm] -> ADP [cytoplasm] + Glycyl-L-methionine [cytoplasm] + proton [cytoplasm] + hydrogenphosphate [cytoplasm]. Glycyl-L-methionine transport via ABC system, encoded by ERR1022276.contigs.RAST.CDS.486 or ERR1022276.contigs.RAST.CDS.484 or ERR1022276.contigs.RAST.CDS.889 or ERR1022276.contigs.RAST.CDS.485 or ERR1022276.contigs.RAST.CDS.891 or ERR1022276.contigs.RAST.CDS.892 or ERR1022276.contigs.RAST.CDS.482 or ERR1022276.contigs.RAST.CDS.2921 or ERR1022276.contigs.RAST.CDS.781. MetaNetX MNXR66730.
- ATP [cytoplasm] + Glycylphenylalanine [extracellular] + Water [cytoplasm] -> ADP [cytoplasm] + Glycylphenylalanine [cytoplasm] + proton [cytoplasm] + hydrogenphosphate [cytoplasm]. Glycyl-L-phenylalanine transport via ABC system, encoded by ERR1022276.contigs.RAST.CDS.486 or ERR1022276.contigs.RAST.CDS.484 or ERR1022276.contigs.RAST.CDS.889 or ERR1022276.contigs.RAST.CDS.891 or ERR1022276.contigs.RAST.CDS.485 or ERR1022276.contigs.RAST.CDS.482 or ERR1022276.contigs.RAST.CDS.892 or ERR1022276.contigs.RAST.CDS.781 or ERR1022276.contigs.RAST.CDS.2921. MetaNetX MNXR29610.
- ATP [cytoplasm] + Glycylproline [extracellular] + Water [cytoplasm] -> ADP [cytoplasm] + Glycylproline [cytoplasm] + proton [cytoplasm] + hydrogenphosphate [cytoplasm]. Glycyl-L-proline transport via ABC system, encoded by ERR1022276.contigs.RAST.CDS.486 or ERR1022276.contigs.RAST.CDS.484 or ERR1022276.contigs.RAST.CDS.889 or ERR1022276.contigs.RAST.CDS.891 or ERR1022276.contigs.RAST.CDS.485 or ERR1022276.contigs.RAST.CDS.2921 or ERR1022276.contigs.RAST.CDS.781 or ERR1022276.contigs.RAST.CDS.892 or ERR1022276.contigs.RAST.CDS.482. MetaNetX MNXR27780.
- ATP [cytoplasm] + Glycyl-L-tyrosine [extracellular] + Water [cytoplasm] -> ADP [cytoplasm] + Glycyl-L-tyrosine [cytoplasm] + proton [cytoplasm] + hydrogenphosphate [cytoplasm]. Glycyl-L-tyrosine transport via ABC system, encoded by ERR1022276.contigs.RAST.CDS.486 or ERR1022276.contigs.RAST.CDS.889 or ERR1022276.contigs.RAST.CDS.484 or ERR1022276.contigs.RAST.CDS.485 or ERR1022276.contigs.RAST.CDS.891 or ERR1022276.contigs.RAST.CDS.2921 or ERR1022276.contigs.RAST.CDS.781 or ERR1022276.contigs.RAST.CDS.892 or ERR1022276.contigs.RAST.CDS.482. MetaNetX MNXR29611.
- Glycine [extracellular] + Sodium [extracellular] <-> Glycine [cytoplasm] + Sodium [cytoplasm]. glycine reversible transport via sodium symport, encoded by ERR1022276.contigs.RAST.CDS.684. MetaNetX MNXR2779.
- Water [extracellular] <-> Water [cytoplasm]. H2O Transport via Diffusion, no gene assigned. MetaNetX MNXR98641.
- ATP [cytoplasm] + Water [cytoplasm] + Protoheme [extracellular] -> ADP [cytoplasm] + proton [cytoplasm] + Protoheme [cytoplasm] + hydrogenphosphate [cytoplasm]. Heme transport via ABC system (EC 3.6.3.41), no gene assigned. MetaNetX MNXR76153.
- ATP [cytoplasm] + Water [cytoplasm] + Hg2+ [cytoplasm] -> ADP [cytoplasm] + proton [cytoplasm] + Hg2+ [extracellular] + hydrogenphosphate [cytoplasm]. Mercury (Hg+2) ABC transporter, encoded by ERR1022276.contigs.RAST.CDS.2810 or ERR1022276.contigs.RAST.CDS.687 or ERR1022276.contigs.RAST.CDS.577 or ERR1022276.contigs.RAST.CDS.686 or ERR1022276.contigs.RAST.CDS.93. MetaNetX MNXR2956.
- Hypoxanthine [extracellular] <-> Hypoxanthine [cytoplasm]. Hypoxanthine Transport, encoded by ERR1022276.contigs.RAST.CDS.2877. MetaNetX MNXR100749.
- proton [extracellular] + L-leucine [extracellular] <-> proton [cytoplasm] + L-leucine [cytoplasm]. L-leucine reversible transport via proton symport, no gene assigned. MetaNetX MNXR3223.
- ATP [cytoplasm] + Water [cytoplasm] + L-lysine [extracellular] -> ADP [cytoplasm] + proton [cytoplasm] + L-lysine [cytoplasm] + hydrogenphosphate [cytoplasm]. L-lysine transport via ABC system (EC 3.6.3.21), encoded by ERR1022276.contigs.RAST.CDS.2110. MetaNetX MNXR3354.
- ATP [cytoplasm] + Water [cytoplasm] + Maltohexaose [extracellular] -> ADP [cytoplasm] + proton [cytoplasm] + Maltohexaose [cytoplasm] + hydrogenphosphate [cytoplasm]. maltohexaose transport via ABC system, encoded by ERR1022276.contigs.RAST.CDS.882 or ERR1022276.contigs.RAST.CDS.881. MetaNetX MNXR55687.
- ATP [cytoplasm] + Water [cytoplasm] + maltotriose [extracellular] -> ADP [cytoplasm] + proton [cytoplasm] + maltotriose [cytoplasm] + hydrogenphosphate [cytoplasm]. Maltotriose transport via ABC system (EC 3.6.3), encoded by unknown gene and ERR1022276.contigs.RAST.CDS.881 and ERR1022276.contigs.RAST.CDS.882 and unknown gene. MetaNetX MNXR55689.
- ATP [cytoplasm] + Water [cytoplasm] + Maltose [extracellular] -> ADP [cytoplasm] + proton [cytoplasm] + Maltose [cytoplasm] + hydrogenphosphate [cytoplasm]. maltose transport via ABC system (EC 3.6.3.19), encoded by ERR1022276.contigs.RAST.CDS.294 or (unknown gene and ERR1022276.contigs.RAST.CDS.882 and ERR1022276.contigs.RAST.CDS.881). MetaNetX MNXR3403.
- Maltose [extracellular] + Phosphoenolpyruvate [cytoplasm] -> Maltose 6-phosphate [cytoplasm] + Pyruvate [cytoplasm]. maltose transport via PEP:Pyr PTS, encoded by (ERR1022276.contigs.RAST.CDS.1878 or ERR1022276.contigs.RAST.CDS.2878) and unknown genes. MetaNetX MNXR3404.
- D-Mannose [extracellular] + Phosphoenolpyruvate [cytoplasm] -> D-Mannose 6-phosphate [cytoplasm] + Pyruvate [cytoplasm]. D-mannose transport via PEP:Pyr PTS, encoded by ERR1022276.contigs.RAST.CDS.1327 or ERR1022276.contigs.RAST.CDS.633 or ERR1022276.contigs.RAST.CDS.177 or ERR1022276.contigs.RAST.CDS.459 or unknown genes and (ERR1022276.contigs.RAST.CDS.175 or ERR1022276.contigs.RAST.CDS.1330 or ERR1022276.contigs.RAST.CDS.628 or ERR1022276.contigs.RAST.CDS.1347 or ERR1022276.contigs.RAST.CDS.631 or ERR1022276.contigs.RAST.CDS.457) and (ERR1022276.contigs.RAST.CDS.1878 or ERR1022276.contigs.RAST.CDS.2878) and (ERR1022276.contigs.RAST.CDS.631 or ERR1022276.contigs.RAST.CDS.1347 or ERR1022276.contigs.RAST.CDS.1333 or ERR1022276.contigs.RAST.CDS.175 or ERR1022276.contigs.RAST.CDS.1346)). MetaNetX MNXR3429.
- ATP [cytoplasm] + Water [cytoplasm] + L-methionyl-L-alanine [extracellular] -> ADP [cytoplasm] + proton [cytoplasm] + L-methionyl-L-alanine [cytoplasm] + hydrogenphosphate [cytoplasm]. L-methionyl-L-alanine transport via ABC system, encoded by ERR1022276.contigs.RAST.CDS.486 or ERR1022276.contigs.RAST.CDS.484 or ERR1022276.contigs.RAST.CDS.889 or ERR1022276.contigs.RAST.CDS.891 or ERR1022276.contigs.RAST.CDS.485 or ERR1022276.contigs.RAST.CDS.482 or ERR1022276.contigs.RAST.CDS.892 or ERR1022276.contigs.RAST.CDS.781 or ERR1022276.contigs.RAST.CDS.2921. MetaNetX MNXR79907.
- ATP [cytoplasm] + Water [cytoplasm] + D-Methionine [extracellular] -> ADP [cytoplasm] + proton [cytoplasm] + D-Methionine [cytoplasm] + hydrogenphosphate [cytoplasm]. D-methionine transport via ABC system, encoded by unknown gene and ERR1022276.contigs.RAST.CDS.775 and ERR1022276.contigs.RAST.CDS.776. MetaNetX MNXR3489.
- ATP [cytoplasm] + Water [cytoplasm] + L-Methionine Sulfoxide [extracellular] -> ADP [cytoplasm] + proton [cytoplasm] + L-Methionine Sulfoxide [cytoplasm] + hydrogenphosphate [cytoplasm]. L-methionine S-oxide transport via ABC system, encoded by unknown gene and ERR1022276.contigs.RAST.CDS.775 and ERR1022276.contigs.RAST.CDS.776. MetaNetX MNXR3496.
- ATP [cytoplasm] + Water [cytoplasm] + L-methionine-R-sulfoxide [extracellular] -> ADP [cytoplasm] + proton [cytoplasm] + L-methionine-R-sulfoxide [cytoplasm] + hydrogenphosphate [cytoplasm]. L-methionine R-oxide transport via ABC system, encoded by unknown gene and ERR1022276.contigs.RAST.CDS.775 and ERR1022276.contigs.RAST.CDS.776. MetaNetX MNXR27805.
- ATP [cytoplasm] + Water [cytoplasm] + L-methionine [extracellular] -> ADP [cytoplasm] + proton [cytoplasm] + L-methionine [cytoplasm] + hydrogenphosphate [cytoplasm]. L-methionine transport via ABC system, encoded by ERR1022276.contigs.RAST.CDS.776 and ERR1022276.contigs.RAST.CDS.775 and unknown gene. MetaNetX MNXR3503.
- ATP [cytoplasm] + Water [cytoplasm] + magnesium [extracellular] -> ADP [cytoplasm] + proton [cytoplasm] + magnesium [cytoplasm] + hydrogenphosphate [cytoplasm]. magnesium transport via ABC system (EC 3.6.3.2), no gene assigned. MetaNetX MNXR3513.
- Menaquinone 7 [extracellular] -> Menaquinone 7 [cytoplasm]. Menaquinone secretion (menaquinone 7), no gene assigned. MetaNetX MNXR80882.
- D-Mannitol [extracellular] + Phosphoenolpyruvate [cytoplasm] -> D-Mannitol 1-phosphate [cytoplasm] + Pyruvate [cytoplasm]. mannitol transport via PEP:Pyr PTS, encoded by unknown gene and ERR1022276.contigs.RAST.CDS.821 and ERR1022276.contigs.RAST.CDS.821 and (ERR1022276.contigs.RAST.CDS.2878 or ERR1022276.contigs.RAST.CDS.1878) and unknown gene. MetaNetX MNXR38088.
- proton [extracellular] + Mn2+ [extracellular] -> proton [cytoplasm] + Mn2+ [cytoplasm]. manganese transport in via proton symport, no gene assigned. MetaNetX MNXR69476.
- proton [extracellular] + Sodium [cytoplasm] <-> proton [cytoplasm] + Sodium [extracellular]. Sodium Proton Antiporter (H:Na Is 1:1), encoded by ERR1022276.contigs.RAST.CDS.1355 or (ERR1022276.contigs.RAST.CDS.1170 and ERR1022276.contigs.RAST.CDS.1355). MetaNetX MNXR101803.
- Ammonium [extracellular] <-> Ammonium [cytoplasm]. Transport of Ammonium ion (EC 3.2.1.18), no gene assigned. MetaNetX MNXR82602.
- O2 [extracellular] -> O2 [cytoplasm]. O2 transport in via diffusion, no gene assigned.
- proton [extracellular] + octadecanoate (n-C18:0) [extracellular] -> proton [cytoplasm] + octadecanoate (n-C18:0) [cytoplasm]. Octadecanoate transport via proton symport, no gene assigned. MetaNetX MNXR3943.
- ATP [cytoplasm] + Water [cytoplasm] + Ornithine [extracellular] -> ADP [cytoplasm] + proton [cytoplasm] + Ornithine [cytoplasm] + hydrogenphosphate [cytoplasm]. ornithine transport via ABC system (EC 3.6.3.21), encoded by ERR1022276.contigs.RAST.CDS.2110. MetaNetX MNXR51005.
- ATP [cytoplasm] + Water [cytoplasm] + Lead [cytoplasm] -> ADP [cytoplasm] + proton [cytoplasm] + Lead [extracellular] + hydrogenphosphate [cytoplasm]. Lead (Pb+2) ABC transporter, encoded by ERR1022276.contigs.RAST.CDS.2810 or ERR1022276.contigs.RAST.CDS.686 or ERR1022276.contigs.RAST.CDS.93 or ERR1022276.contigs.RAST.CDS.687 or ERR1022276.contigs.RAST.CDS.577. MetaNetX MNXR94339.
- proton [extracellular] + L-phenylalanine [extracellular] <-> proton [cytoplasm] + L-phenylalanine [cytoplasm]. L-phenylalanine reversible transport via proton symport, no gene assigned. MetaNetX MNXR29122.
- ATP [cytoplasm] + Water [cytoplasm] + hydrogenphosphate [extracellular] -> ADP [cytoplasm] + proton [cytoplasm] + 2 hydrogenphosphate [cytoplasm]. phosphate transport via ABC system (EC 3.6.3.27), encoded by ERR1022276.contigs.RAST.CDS.701 and ERR1022276.contigs.RAST.CDS.700 and ERR1022276.contigs.RAST.CDS.702 and ERR1022276.contigs.RAST.CDS.699. MetaNetX MNXR4293.
- 3 Sodium [extracellular] + hydrogenphosphate [extracellular] -> 3 Sodium [cytoplasm] + hydrogenphosphate [cytoplasm]. PIt7ir, encoded by ERR1022276.contigs.RAST.CDS.2125 or ERR1022276.contigs.RAST.CDS.519.
- Sodium [extracellular] + (R)-Pantothenate [extracellular] -> Sodium [cytoplasm] + (R)-Pantothenate [cytoplasm]. Pantothenate sodium symporter, no gene assigned. MetaNetX MNXR103054.
- Sodium [extracellular] + L-proline [extracellular] <-> Sodium [cytoplasm] + L-proline [cytoplasm]. proline transporter, encoded by ERR1022276.contigs.RAST.CDS.2650. MetaNetX MNXR4455.
- ATP [cytoplasm] + Water [cytoplasm] + Putrescine [extracellular] -> ADP [cytoplasm] + proton [cytoplasm] + hydrogenphosphate [cytoplasm] + Putrescine [cytoplasm]. Putrescine-ABC transport (EC 3.6.3.31), encoded by ERR1022276.contigs.RAST.CDS.1504 and unknown genes and ERR1022276.contigs.RAST.CDS.1505 and ERR1022276.contigs.RAST.CDS.1503 and (ERR1022276.contigs.RAST.CDS.1135 or ERR1022276.contigs.RAST.CDS.1506). MetaNetX MNXR29076.
- proton [extracellular] + Riboflavin [extracellular] <-> proton [cytoplasm] + Riboflavin [cytoplasm]. riboflavin transport in via proton symport reversible, encoded by ERR1022276.contigs.RAST.CDS.2224 or ERR1022276.contigs.RAST.CDS.495 or ERR1022276.contigs.RAST.CDS.1860. MetaNetX MNXR4624.
- Phosphoenolpyruvate [cytoplasm] + Salicin [extracellular] -> Pyruvate [cytoplasm] + Salicin 6-phosphate [cytoplasm]. salicin transport via PEP:Pyr PTS, encoded by unknown genes and (ERR1022276.contigs.RAST.CDS.1878 or ERR1022276.contigs.RAST.CDS.2878). MetaNetX MNXR55898.
- Phosphoenolpyruvate [cytoplasm] + D-glucitol [extracellular] -> Pyruvate [cytoplasm] + D-Sorbitol 6-phosphate [cytoplasm]. D sorbitol transport via PEPPyr PTS, encoded by ERR1022276.contigs.RAST.CDS.2236 and (ERR1022276.contigs.RAST.CDS.2878 or ERR1022276.contigs.RAST.CDS.1878) and unknown gene and (ERR1022276.contigs.RAST.CDS.388 or ERR1022276.contigs.RAST.CDS.2235) and (ERR1022276.contigs.RAST.CDS.2234 or ERR1022276.contigs.RAST.CDS.389). MetaNetX MNXR4785.
- ATP [cytoplasm] + Water [cytoplasm] + Siroheme [extracellular] -> ADP [cytoplasm] + proton [cytoplasm] + hydrogenphosphate [cytoplasm] + Siroheme [cytoplasm]. Siroheme transport via ABC system, no gene assigned.
- proton [extracellular] + sulfate [extracellular] <-> proton [cytoplasm] + sulfate [cytoplasm]. sulfate transport in via proton symport, encoded by ERR1022276.contigs.RAST.CDS.1765. MetaNetX MNXR4870.
- ATP [cytoplasm] + Water [cytoplasm] + Spermidine [extracellular] -> ADP [cytoplasm] + proton [cytoplasm] + hydrogenphosphate [cytoplasm] + Spermidine [cytoplasm]. spermidine transport via ABC system (EC 3.6.3.31), encoded by (ERR1022276.contigs.RAST.CDS.1506 or ERR1022276.contigs.RAST.CDS.1135) and ERR1022276.contigs.RAST.CDS.1503 and ERR1022276.contigs.RAST.CDS.1505 and unknown genes and ERR1022276.contigs.RAST.CDS.1504. MetaNetX MNXR29075.
- proton [extracellular] + Succinate [extracellular] <-> proton [cytoplasm] + Succinate [cytoplasm]. succinate transport via proton symport, no gene assigned. MetaNetX MNXR4949.
- Phosphoenolpyruvate [cytoplasm] + Sucrose [extracellular] -> Pyruvate [cytoplasm] + Sucrose 6-phosphate [cytoplasm]. sucrose transport via PEP:Pyr PTS (EC 2.7.1.69), encoded by unknown gene and (ERR1022276.contigs.RAST.CDS.2878 or ERR1022276.contigs.RAST.CDS.1878) and unknown genes. MetaNetX MNXR4963.
- Phosphoenolpyruvate [cytoplasm] + Trehalose [extracellular] -> Pyruvate [cytoplasm] + alpha,alpha-Trehalose 6-phosphate [cytoplasm]. trehalose transport via PEP:Pyr PTS (EC 2.7.1.69), encoded by unknown genes and (ERR1022276.contigs.RAST.CDS.1878 or ERR1022276.contigs.RAST.CDS.2878) and unknown gene. MetaNetX MNXR5126.
- proton [extracellular] + L-tryptophan [extracellular] <-> proton [cytoplasm] + L-tryptophan [cytoplasm]. L-tryptophan reversible transport via proton symport, no gene assigned. MetaNetX MNXR5145.
- proton [extracellular] + tetradecanoate (n-C14:0) [extracellular] -> proton [cytoplasm] + tetradecanoate (n-C14:0) [cytoplasm]. Tetradecanoate transport via proton symport, no gene assigned. MetaNetX MNXR5159.
- proton [extracellular] + L-tyrosine [extracellular] <-> proton [cytoplasm] + L-tyrosine [cytoplasm]. L-tyrosine reversible transport via proton symport, no gene assigned. MetaNetX MNXR5180.
- proton [extracellular] + uracil [extracellular] <-> proton [cytoplasm] + uracil [cytoplasm]. uracil transport in via proton symport reversible, encoded by ERR1022276.contigs.RAST.CDS.958. MetaNetX MNXR5294.
- ATP [cytoplasm] + Water [cytoplasm] + Zinc [extracellular] -> ADP [cytoplasm] + proton [cytoplasm] + hydrogenphosphate [cytoplasm] + Zinc [cytoplasm]. zinc transport via ABC system (EC 3.6.3.5), encoded by ERR1022276.contigs.RAST.CDS.785 and ERR1022276.contigs.RAST.CDS.786 and ERR1022276.contigs.RAST.CDS.787. MetaNetX MNXR5385.
- L-glutamate [extracellular] + Sodium [extracellular] -> L-glutamate [cytoplasm] + Sodium [cytoplasm]. Major Facilitator (Mfs) Tcdb:2.A.18.6.3, encoded by ERR1022276.contigs.RAST.CDS.494 or ERR1022276.contigs.RAST.CDS.2201.
- Chloride [extracellular] <-> Chloride [cytoplasm]. Major Facilitator(MFS) TCDB:2.A.1.14.6, encoded by ERR1022276.contigs.RAST.CDS.434. MetaNetX MNXR1218.
- ATP [cytoplasm] + Cu2+ [extracellular] + Water [cytoplasm] -> ADP [cytoplasm] + Cu2+ [cytoplasm] + proton [cytoplasm] + hydrogenphosphate [cytoplasm]. Copper transport via ABC system (EC 3.6.3.4), encoded by ERR1022276.contigs.RAST.CDS.2810 or ERR1022276.contigs.RAST.CDS.686 or ERR1022276.contigs.RAST.CDS.93 or ERR1022276.contigs.RAST.CDS.687 or ERR1022276.contigs.RAST.CDS.577. MetaNetX MNXR19990.
- ATP [cytoplasm] + Cu2+ [cytoplasm] + Water [cytoplasm] -> ADP [cytoplasm] + Cu2+ [extracellular] + proton [cytoplasm] + hydrogenphosphate [cytoplasm]. Copper export via ATPase (EC 3.6.3, 3.6.3.4), encoded by ERR1022276.contigs.RAST.CDS.2810 or ERR1022276.contigs.RAST.CDS.93 or ERR1022276.contigs.RAST.CDS.686 or ERR1022276.contigs.RAST.CDS.687 or ERR1022276.contigs.RAST.CDS.577. MetaNetX MNXR19990.
- potassium [extracellular] <-> potassium [cytoplasm]. potassium transport via uniport reversible (facilitated diffusion), no gene assigned. MetaNetX MNXR3189.
- proton [extracellular] + potassium [cytoplasm] -> proton [cytoplasm] + potassium [extracellular]. potassium proton antiporter irreversible, encoded by ERR1022276.contigs.RAST.CDS.2356 or ERR1022276.contigs.RAST.CDS.2737 or ERR1022276.contigs.RAST.CDS.1003 or ERR1022276.contigs.RAST.CDS.1002 or ERR1022276.contigs.RAST.CDS.2357.
- ATP [cytoplasm] + Water [cytoplasm] + D-ribose [cytoplasm] -> ADP [cytoplasm] + proton [cytoplasm] + hydrogenphosphate [cytoplasm] + D-ribose [extracellular]. D-ribose transport out via ABC system, encoded by unknown gene and (ERR1022276.contigs.RAST.CDS.2484 or ERR1022276.contigs.RAST.CDS.1845) and ERR1022276.contigs.RAST.CDS.2483 and unknown gene. MetaNetX MNXR69860.
- ATP [cytoplasm] + Water [cytoplasm] + D-ribose [extracellular] -> ADP [cytoplasm] + proton [cytoplasm] + hydrogenphosphate [cytoplasm] + D-ribose [cytoplasm]. D-ribose transport via ABC system (EC 3.6.3.17), encoded by unknown gene and (ERR1022276.contigs.RAST.CDS.2484 or ERR1022276.contigs.RAST.CDS.1845) and ERR1022276.contigs.RAST.CDS.2483 and unknown gene. MetaNetX MNXR69860.

Genes: ERR1022276.contigs.RAST.CDS.1878, ERR1022276.contigs.RAST.CDS.2878, ERR1022276.contigs.RAST.CDS.1283, ERR1022276.contigs.RAST.CDS.1281, ERR1022276.contigs.RAST.CDS.1282, ERR1022276.contigs.RAST.CDS.486, ERR1022276.contigs.RAST.CDS.484, ERR1022276.contigs.RAST.CDS.889, ERR1022276.contigs.RAST.CDS.891, ERR1022276.contigs.RAST.CDS.485, ERR1022276.contigs.RAST.CDS.781, ERR1022276.contigs.RAST.CDS.2921, ERR1022276.contigs.RAST.CDS.892, ERR1022276.contigs.RAST.CDS.482, ERR1022276.contigs.RAST.CDS.1773, ERR1022276.contigs.RAST.CDS.2352, ERR1022276.contigs.RAST.CDS.2815, ERR1022276.contigs.RAST.CDS.294, ERR1022276.contigs.RAST.CDS.1744, ERR1022276.contigs.RAST.CDS.2832, ERR1022276.contigs.RAST.CDS.93, ERR1022276.contigs.RAST.CDS.686, ERR1022276.contigs.RAST.CDS.577, ERR1022276.contigs.RAST.CDS.687, ERR1022276.contigs.RAST.CDS.2810, ERR1022276.contigs.RAST.CDS.645, ERR1022276.contigs.RAST.CDS.646, ERR1022276.contigs.RAST.CDS.2483, ERR1022276.contigs.RAST.CDS.1845, ERR1022276.contigs.RAST.CDS.2484, ERR1022276.contigs.RAST.CDS.1324, ERR1022276.contigs.RAST.CDS.1158, ERR1022276.contigs.RAST.CDS.535, ERR1022276.contigs.RAST.CDS.1635, ERR1022276.contigs.RAST.CDS.346, ERR1022276.contigs.RAST.CDS.2689, ERR1022276.contigs.RAST.CDS.2683, ERR1022276.contigs.RAST.CDS.2687, ERR1022276.contigs.RAST.CDS.2688, ERR1022276.contigs.RAST.CDS.2681, ERR1022276.contigs.RAST.CDS.1389, ERR1022276.contigs.RAST.CDS.1384, ERR1022276.contigs.RAST.CDS.1388, ERR1022276.contigs.RAST.CDS.2808, ERR1022276.contigs.RAST.CDS.2201, ERR1022276.contigs.RAST.CDS.494, ERR1022276.contigs.RAST.CDS.98, ERR1022276.contigs.RAST.CDS.684, ERR1022276.contigs.RAST.CDS.2877, ERR1022276.contigs.RAST.CDS.2356, ERR1022276.contigs.RAST.CDS.2737, ERR1022276.contigs.RAST.CDS.1003, ERR1022276.contigs.RAST.CDS.1002, ERR1022276.contigs.RAST.CDS.2357, ERR1022276.contigs.RAST.CDS.2110, ERR1022276.contigs.RAST.CDS.882, ERR1022276.contigs.RAST.CDS.881, ERR1022276.contigs.RAST.CDS.1327, ERR1022276.contigs.RAST.CDS.633, ERR1022276.contigs.RAST.CDS.177, ERR1022276.contigs.RAST.CDS.459, ERR1022276.contigs.RAST.CDS.175, ERR1022276.contigs.RAST.CDS.1330, ERR1022276.contigs.RAST.CDS.628, ERR1022276.contigs.RAST.CDS.1347, ERR1022276.contigs.RAST.CDS.631, ERR1022276.contigs.RAST.CDS.457, ERR1022276.contigs.RAST.CDS.1333, ERR1022276.contigs.RAST.CDS.1346, ERR1022276.contigs.RAST.CDS.775, ERR1022276.contigs.RAST.CDS.776, ERR1022276.contigs.RAST.CDS.821, ERR1022276.contigs.RAST.CDS.1355, ERR1022276.contigs.RAST.CDS.1170, ERR1022276.contigs.RAST.CDS.701, ERR1022276.contigs.RAST.CDS.700, ERR1022276.contigs.RAST.CDS.702, ERR1022276.contigs.RAST.CDS.699, ERR1022276.contigs.RAST.CDS.2125, ERR1022276.contigs.RAST.CDS.519, ERR1022276.contigs.RAST.CDS.2650, ERR1022276.contigs.RAST.CDS.1504, ERR1022276.contigs.RAST.CDS.1505, ERR1022276.contigs.RAST.CDS.1503, ERR1022276.contigs.RAST.CDS.1135, ERR1022276.contigs.RAST.CDS.1506, ERR1022276.contigs.RAST.CDS.2224, ERR1022276.contigs.RAST.CDS.495, ERR1022276.contigs.RAST.CDS.1860, ERR1022276.contigs.RAST.CDS.2236, ERR1022276.contigs.RAST.CDS.388, ERR1022276.contigs.RAST.CDS.2235, ERR1022276.contigs.RAST.CDS.2234, ERR1022276.contigs.RAST.CDS.389, ERR1022276.contigs.RAST.CDS.1765, ERR1022276.contigs.RAST.CDS.958, ERR1022276.contigs.RAST.CDS.785, ERR1022276.contigs.RAST.CDS.786, ERR1022276.contigs.RAST.CDS.787, ERR1022276.contigs.RAST.CDS.434

Subsystem: Transport, extracellular